One subsystem of lane122s000544_bin.1.s (franciscozorrilla/soil_auxo), a genome-scale metabolic model of an organism or community that the file does not name: 19 reactions and 17 genes.
The model file names no subsystems; reactions are grouped by the subsystem or pathway that their identifiers have in BiGG, VMH, KEGG or MetaCyc, so a group may be only a fragment of its pathway.

- H+ + 2 Pyruvate → (S)-2-Acetolactate + CO2 in the cytosol. Acetolactate synthase (EC 2.2.1.6), encoded by NODE_9_length_161662_cov_121_311879_57 or (NODE_1_length_2128098_cov_95_834538_451 and NODE_1_length_2128098_cov_95_834538_452).
- (R)-2,3-Dihydroxy-3-methylbutanoate + NADP+ ⇌ (S)-2-Acetolactate + H+ + NADPH in the cytosol. Ketol-acid reductoisomerase (2,3-dihydroxy-3-methylbutanoate) (EC 1.1.1.383, 1.1.1.86), encoded by NODE_1_length_2128098_cov_95_834538_453.
- 2 Isobutyryl-CoA + O2 → 2 2-Methylprop-2-enoyl-CoA + 2 H2O in the cytosol. Acyl CoA dehydrogenase  isobutyryl CoA (EC 1.3.99.2), encoded by NODE_1_length_2128098_cov_95_834538_1502 or NODE_1_length_2128098_cov_95_834538_2070 or NODE_7_length_171941_cov_135_889895_102.
- (R)-2,3-Dihydroxy-3-methylbutanoate → 3-Methyl-2-oxobutanoate + H2O in the cytosol. Dihydroxy-acid dehydratase (2,3-dihydroxy-3-methylbutanoate) (EC 4.2.1.9), encoded by NODE_1_length_2128098_cov_95_834538_854.
- 3-Methyl-2-oxobutanoate + Acetyl-CoA + H2O → 3-Carboxy-3-hydroxy-4-methylpentanoate + CoA + H+ in the cytosol. 2-isopropylmalate synthase (EC 2.3.3.13), encoded by NODE_1_length_2128098_cov_95_834538_454.
- 2-Isopropylmaleate + H2O ⇌ 3-Carboxy-3-hydroxy-4-methylpentanoate in the cytosol. 2-isopropylmalate hydratase (EC 4.2.1.33), encoded by NODE_1_length_2128098_cov_95_834538_456 and NODE_1_length_2128098_cov_95_834538_457.
- H2O + NAD+ + L-Valine ⇌ 3-Methyl-2-oxobutanoate + H+ + NADH + Ammonium in the cytosol. Valine dehydrogenase (EC 1.4.1.23, 1.4.1.9), encoded by NODE_2_length_1020987_cov_112_926153_808.
- 2-Oxoglutarate + L-Valine ⇌ 3-Methyl-2-oxobutanoate + L-Glutamate in the cytosol. Valine transaminase (EC 2.6.1.42, 2.6.1.6), encoded by NODE_1_length_2128098_cov_95_834538_450.
- 2-Oxoglutarate + L-Isoleucine ⇌ (S)-3-Methyl-2-oxopentanoate + L-Glutamate in the cytosol. Isoleucine transaminase (EC 2.6.1.42), encoded by NODE_1_length_2128098_cov_95_834538_450.
- 2-Oxoglutarate + L-Leucine ⇌ 4-Methyl-2-oxopentanoate + L-Glutamate in the cytosol. Leucine transaminase (EC 2.6.1.42, 2.6.1.6, 2.6.1.67), encoded by NODE_1_length_2128098_cov_95_834538_450.
- H2O + L-Leucine + NAD+ ⇌ 4-Methyl-2-oxopentanoate + H+ + NADH + Ammonium in the cytosol. L leucine dehydrogenase (EC 1.4.1.9), encoded by NODE_2_length_1020987_cov_112_926153_808.
- 3-Carboxy-2-hydroxy-4-methylpentanoate + NAD+ → 3-Carboxy-4-methyl-2-oxopentanoate + H+ + NADH in the cytosol. 3-isopropylmalate dehydrogenase (EC 1.1.1.85), encoded by NODE_1_length_2128098_cov_95_834538_455.
- 3-Carboxy-4-methyl-2-oxopentanoate + H+ → 4-Methyl-2-oxopentanoate + CO2 in the cytosol. 2-Oxo-4-methyl-3-carboxypentanoate decarboxylation (EC 1.1.1.85), spontaneous (no gene).
- 3-Carboxy-2-hydroxy-4-methylpentanoate ⇌ 2-Isopropylmaleate + H2O in the cytosol. 3-isopropylmalate dehydratase (EC 4.2.1.33), encoded by NODE_1_length_2128098_cov_95_834538_456 and NODE_1_length_2128098_cov_95_834538_457.
- 2-Methyl-3-oxopropanoate + CoA + NAD+ → CO2 + NADH + Propanoyl-CoA in the cytosol. Methylmalonate semialdehyde dehydrogenase (EC 1.2.1.27), encoded by NODE_2_length_1020987_cov_112_926153_34.
- L-Threonine → 2-Oxobutanoate + Ammonium in the cytosol. L-threonine deaminase (EC 4.3.1.19), encoded by NODE_1_length_2128098_cov_95_834538_855 or NODE_39_length_1003_cov_1_009719_1.
- 2-Oxobutanoate + H+ + Pyruvate → (S)-2-Aceto-2-hydroxybutanoate + CO2 in the cytosol. 2-aceto-2-hydroxybutanoate synthase (EC 2.2.1.6), encoded by NODE_9_length_161662_cov_121_311879_57 or (NODE_1_length_2128098_cov_95_834538_451 and NODE_1_length_2128098_cov_95_834538_452).
- (S)-2-Aceto-2-hydroxybutanoate + H+ + NADPH ⇌ (R)-2,3-Dihydroxy-3-methylpentanoate + NADP+ in the cytosol. Ketol-acid reductoisomerase (2-Acetolactate) (EC 1.1.1.86), encoded by NODE_1_length_2128098_cov_95_834538_453.
- (R)-2,3-Dihydroxy-3-methylpentanoate → (S)-3-Methyl-2-oxopentanoate + H2O in the cytosol. Dihydroxy-acid dehydratase (2,3-dihydroxy-3-methylpentanoate) (EC 4.2.1.9), encoded by NODE_1_length_2128098_cov_95_834538_854.

Subsystem: Valine, leucine, and isoleucine metabolism